Fischerella-sp-NIES-3754 (paromita98/RECONSTRUCTION-OF-GENOME-SCALE-METABOLIC-MODEL): pyruvate fermentation to (R)-acetoin I
Organism: an organism or community that the file does not name
8 reactions and 4 genes.

1. (R)-Acetoin:NAD+ oxidoreductase (rxn15373_c0), EC 1.1.1.303
   NAD + (-)-acetoin ⇌ H+ + NADH + DTYL  (cytosol)
   Genes: NZ_AP017305_1_1663241_1662297 and NZ_AP017305_1_4515813_4516844

2. pyruvate:pyruvate acetaldehydetransferase (decarboxylating) (rxn00003_c0), EC 2.2.1.6, 4.1.3.18
   H+ + 2 Pyruvate → CO2 + ALCTT  (cytosol)
   Genes: NZ_AP017305_1_107637_106045 or NZ_AP017305_1_3152831_3154573

3. 2-Acetolactate pyruvate-lyase (carboxylating) (rxn02185_c0), EC 2.2.1.6, 4.1.3.18
   ALCTT + TPP ⇌ Pyruvate + 2-Hydroxyethyl-ThPP  (cytosol)
   Genes: NZ_AP017305_1_107637_106045 or NZ_AP017305_1_3152831_3154573

4. pyruvate:thiamin diphosphate acetaldehydetransferase (decarboxylating) (rxn00011_c0), EC 2.2.1.6, 4.1.3.18
   H+ + Pyruvate + TPP → CO2 + 2-Hydroxyethyl-ThPP  (cytosol)
   Genes: NZ_AP017305_1_107637_106045 or NZ_AP017305_1_3152831_3154573

5. (S)-2-Aceto-2-hydroxybutanoate pyruvate-lyase (carboxylating) (rxn03194_c0), EC 2.2.1.6, 4.1.3.18
   2-Hydroxyethyl-ThPP + 2-Oxobutyrate ⇌ TPP + 2-Aceto-2-hydroxybutanoate  (cytosol)
   Genes: NZ_AP017305_1_107637_106045 or NZ_AP017305_1_3152831_3154573

6. (S)-2-Acetolactate pyruvate-lyase (carboxylating) (rxn15491_c0), EC 2.2.1.6, 4.1.3.18
   TPP + (2S)-2-hydroxy-2-methyl-3-oxobutanoate ⇌ Pyruvate + 2-Hydroxyethyl-ThPP  (cytosol)
   Genes: NZ_AP017305_1_107637_106045 or NZ_AP017305_1_3152831_3154573

7. pyruvate:2-oxobutanoate acetaldehydetransferase (decarboxylating) (rxn08043_c0), EC 2.2.1.6, 4.1.3.18
   H+ + Pyruvate + 2-Oxobutyrate → CO2 + 2-Aceto-2-hydroxybutanoate  (cytosol)
   Genes: NZ_AP017305_1_107637_106045 or NZ_AP017305_1_3152831_3154573

8. pyruvate:pyruvate acetaldehydetransferase (decarboxylating) (rxn15021_c0), EC 2.2.1.6, 4.1.3.18
   H+ + 2 Pyruvate → CO2 + (2S)-2-hydroxy-2-methyl-3-oxobutanoate  (cytosol)
   Genes: NZ_AP017305_1_107637_106045 or NZ_AP017305_1_3152831_3154573